De Novo Triacylglycerol Biosynthesis TG(14:1(9Z)/20:2(11Z,14Z)/18:1(9Z)) (SMP0032554, PW033454)

Organism: Homo sapiens
Category: Metabolite Pathway / Metabolic

Description
A triglyceride (TG, triacylglycerol, TAG, or triacylglyceride) is an ester derived from glycerol and three fatty acids. Triglycerides are the main constituents of body fat in humans and other animals, as well as vegetable fat. They are also present in the blood to enable the bidirectional transference of adipose fat and blood glucose from the liver, and are a major component of human skin oils. (Wikipedia) De novo biosynthesis of triglycerides is also known as the phosphatidic acid pathway, and it is mainly associated with the liver and adipose tissue. All membrane-localized enzymes are coloured dark green in the image. First, dihydroxyacetone phosphate (or glycerone phosphate) from glycolysis is used by the cytosolic enzyme glycerol-3-phosphate dehydrogenase [NAD(+)] to synthesize sn-glycerol 3-phosphate. Second, the mitochondrial outer membrane enzyme glycerol-3-phosphate acyltransferase esterifies an acyl-group to the sn-1 position of sn-glycerol 3-phosphate to form 1-acyl-sn-glycerol 3-phosphate (lysophosphatidic acid or LPA). The next three steps are localized to the endoplasmic reticulum membrane. The enzyme 1-acyl-sn-glycerol-3-phosphate acyltransferase converts LPA into phosphatidic acid (1,2-diacyl-sn-glycerol 3-phosphate) by esterifying an acyl-group to the sn-2 position of the glycerol backbone. Next, magnesium-dependent phosphatidate phosphatase catalyzes the conversion of phosphatidic acid into diacylglycerol. Last, the enzyme diacylglycerol O-acyltransferase synthesizes triacylglycerol from diacylglycerol and a fatty acyl-CoA.

Proteins
Glycerol-3-phosphate acyltransferase 1, mitochondrial (GPAM, Q9HCL2); Glycerol-3-phosphate dehydrogenase [NAD(+)], cytoplasmic (GPD1, P21695); 1-acyl-sn-glycerol-3-phosphate acyltransferase alpha (AGPAT1, Q99943); Diacylglycerol O-acyltransferase 1 (DGAT1, O75907); Phosphatidate phosphatase LPIN1 (LPIN1, Q14693)

Metabolites
Coenzyme A; DG(14:1(9Z)/20:2(11Z,14Z)/0:0); Dihydroxyacetone phosphate; Eicosadienoyl-CoA; Glycerol 3-phosphate; Hydrogen Ion; LPA(14:1(9Z)/0:0); Myristoleoyl-CoA; NAD; NADH; Oleoyl-CoA; PA(14:1(9Z)/20:2(11Z,14Z)); Phosphate; TG(14:1(9Z)/20:2(11Z,14Z)/18:1(9Z)); Water

Steps
1. NADH + Dihydroxyacetone phosphate + Hydrogen Ion => NAD + Glycerol 3-phosphate; catalysed by Glycerol-3-phosphate dehydrogenase [NAD(+)], cytoplasmic (GPD1)
2. Myristoleoyl-CoA + Glycerol 3-phosphate => Coenzyme A + LPA(14:1(9Z)/0:0); catalysed by Glycerol-3-phosphate acyltransferase 1, mitochondrial (GPAM)
3. LPA(14:1(9Z)/0:0) + Eicosadienoyl-CoA => Coenzyme A + PA(14:1(9Z)/20:2(11Z,14Z)); catalysed by 1-acyl-sn-glycerol-3-phosphate acyltransferase alpha (AGPAT1)
4. PA(14:1(9Z)/20:2(11Z,14Z)) + Water => DG(14:1(9Z)/20:2(11Z,14Z)/0:0) + Phosphate; catalysed by Phosphatidate phosphatase LPIN1 (LPIN1)
5. DG(14:1(9Z)/20:2(11Z,14Z)/0:0) + Oleoyl-CoA => Coenzyme A + TG(14:1(9Z)/20:2(11Z,14Z)/18:1(9Z)); catalysed by Diacylglycerol O-acyltransferase 1 (DGAT1)

Linked pathways
Glycolysis via Dihydroxyacetone phosphate

References
PMID 18238778, PMID 21873652, PMID 16214399, PMID 8944226, PMID 24549054, PMID 7772607, PMID 14702039, PMID 17974005